Deinococcus radiodurans R1 SEED model (ModelSEED/ProjectNotebooks): Coenzyme A Biosynthesis
Organism: Deinococcus radiodurans R1 = ATCC 13939 = DSM 20539
10 reactions and 8 genes.

1. 5,10-Methylenetetrahydrofolate:3-methyl-2-oxobutanoate (rxn00912), EC 2.1.2.11
   H2O + 3-Methyl-2-oxobutanoate + 5-10-Methylenetetrahydrofolate <=> Tetrahydrofolate + 2-Dehydropantoate  (cytosol)
   Genes: peg.2793

2. (R)-Pantoate:NADP+ 2-oxidoreductase (rxn01790), EC 1.1.1.169
   NADP + Pantoate <=> NADPH + H+ + 2-Dehydropantoate  (cytosol)
   Genes: peg.1701

3. L-Aspartate 1-carboxy-lyase (rxn00346), EC 4.1.1.11
   L-Aspartate + H+ => CO2 + beta-Alanine  (cytosol)
   Genes: peg.900

4. (R)-Pantoate:beta-alanine ligase (AMP-forming) (rxn01791), EC 6.3.2.1
   ATP + beta-Alanine + Pantoate => PPi + AMP + PAN  (cytosol)
   Genes: peg.1347

5. ATP:pantothenate 4'-phosphotransferase (rxn12510), EC 2.7.1.33
   ATP + PAN <=> ADP + 4-phosphopantothenate  (cytosol)
   Genes: peg.643

6. (R)-4'-Phosphopantothenate:L-cysteine ligase (rxn12512), EC 6.3.2.5
   ATP + L-Cysteine + 4-phosphopantothenate => PPi + AMP + (R)-4'-Phosphopantothenoyl-L-cysteine  (cytosol)
   Genes: peg.761

7. N-[(R)-4'-Phosphopantothenoyl]-L-cysteine carboxy-lyase (rxn02341), EC 4.1.1.36
   H+ + (R)-4'-Phosphopantothenoyl-L-cysteine => CO2 + Phosphopantetheine  (cytosol)
   Genes: peg.761

8. ATP:pantetheine-4'-phosphate adenylyltransferase (rxn02175), EC 2.7.7.3
   ATP + Phosphopantetheine <=> PPi + Dephospho-CoA  (cytosol)
   Genes: peg.824

9. ATP:dephospho-CoA 3'-phosphotransferase (rxn00100), EC 2.7.1.24
   ATP + Dephospho-CoA => ADP + CoA  (cytosol)
   Genes: peg.2074

10. phosphopantothenate-cysteine ligase (rxn09177), EC 6.3.2.5
   CTP + L-Cysteine + 4-phosphopantothenate => PPi + CMP + (R)-4'-Phosphopantothenoyl-L-cysteine  (cytosol)
   Genes: peg.761